Nucleotide metabolism - Deinococcus sonorensis
KEGG pathway dsc01232
Organism: Deinococcus sonorensis (Prokaryotes > Bacteria > Deinococcota > Deinococcus)
Genes are placed on KEGG's reference pathway by orthology. The organism may not use every step.
Only part of this genome's gene assignments is listed here.
Class: Pathway map

Guanine ribonucleotide biosynthesis, IMP => GDP,GTP (module M00050, complete in this genome)
(1) IMP => Xanthosine 5'-phosphate. IMP + NAD+ + H2O <=> Xanthosine 5'-phosphate + NADH + H+ (R01130, EC 1.1.1.205). Catalysed by IMP dehydrogenase: guaB (ABOD76_17580).
(2) Xanthosine 5'-phosphate => GMP. ATP + Xanthosine 5'-phosphate + Ammonia <=> AMP + Diphosphate + GMP (R01230, EC 6.3.5.2). Catalysed by GMP synthase (glutamine-hydrolysing): guaA (ABOD76_20075). Alternatively: ATP + Xanthosine 5'-phosphate + L-Glutamine + H2O <=> AMP + Diphosphate + GMP + L-Glutamate (R01231, EC 6.3.5.2). Catalysed by GMP synthase (glutamine-hydrolysing): guaA.
(3) GMP <=> GDP. ATP + GMP <=> ADP + GDP (R00332, EC 2.7.4.8). Catalysed by guanylate kinase: gmk (ABOD76_11420).
(4) GDP <=> GTP. ATP + GDP <=> ADP + GTP (R00330, EC 2.7.4.6). Catalysed by nucleoside-diphosphate kinase: ndk (ABOD76_06370).

Adenine ribonucleotide biosynthesis, IMP => ADP,ATP (module M00049, complete in this genome)
(1) IMP => N6-(1,2-Dicarboxyethyl)-AMP. GTP + IMP + L-Aspartate <=> GDP + Orthophosphate + N6-(1,2-Dicarboxyethyl)-AMP (R01135, EC 6.3.4.4). Catalysed by adenylosuccinate synthase: ABOD76_13275.
(2) N6-(1,2-Dicarboxyethyl)-AMP => AMP. N6-(1,2-Dicarboxyethyl)-AMP <=> Fumarate + AMP (R01083, EC 4.3.2.2). Catalysed by adenylosuccinate lyase: purB (ABOD76_13040).
(3) AMP <=> ADP. Reaction R00127 or R00333.
(4) ADP <=> ATP. ATP + NDP <=> ADP + Nucleoside triphosphate (R00331, EC 2.7.4.6). Catalysed by nucleoside-diphosphate kinase: ndk.

Adenine ribonucleotide degradation, AMP => Urate (module M00958, partly present)
(1) AMP => IMP. Reaction R00181.
(2) IMP => Inosine. IMP + H2O <=> Inosine + Orthophosphate (R01126, EC 3.1.3.5). Catalysed by 5'/3'-nucleotidase: surE (ABOD76_10685).
(3) From the substrate of step 1: AMP => Adenosine. AMP + H2O <=> Adenosine + Orthophosphate (R00183, EC 3.1.3.5). Catalysed by 5'/3'-nucleotidase: surE.
(4) Adenosine => Inosine. Adenosine + H2O <=> Inosine + Ammonia (R01560, EC 3.5.4.4). Catalysed by purine-nucleoside/S-methyl-5'-thioadenosine phosphorylase / adenosine deaminase: pgeF (ABOD76_11855).
(5) Inosine <=> Hypoxanthine. Inosine + Orthophosphate <=> Hypoxanthine + alpha-D-Ribose 1-phosphate (R01863, EC 2.4.2.1). Catalysed by purine-nucleoside phosphorylase: ABOD76_19700; purine-nucleoside/S-methyl-5'-thioadenosine phosphorylase / adenosine deaminase: pgeF.
(6) Hypoxanthine => Xanthine. Hypoxanthine + NAD+ + H2O <=> Xanthine + NADH + H+ (R01768, EC 1.17.1.4). Catalysed by xanthine dehydrogenase large subunit: xdhB (ABOD76_10335).
(7) Xanthine => Urate. Xanthine + NAD+ + H2O <=> Urate + NADH + H+ (R02103, EC 1.17.1.4). Catalysed by xanthine dehydrogenase large subunit: xdhB.

Deoxyribonucleotide biosynthesis, ADP/GDP/CDP/UDP => dATP/dGTP/dCTP/dUTP (module M00053, partly present)
(1) ADP => dADP. Reaction R02017.
(2) dADP <=> dATP. ATP + dADP <=> ADP + dATP (R01137, EC 2.7.4.6). Catalysed by nucleoside-diphosphate kinase: ndk.
(3) New starting compound: GDP => dGDP. Reaction R02019.
(4) dGDP <=> dGTP. ATP + dGDP <=> ADP + dGTP (R01857, EC 2.7.4.6). Catalysed by nucleoside-diphosphate kinase: ndk.
(5) New starting compound: CDP => dCDP. Reaction R02024.
(6) dCDP <=> dCTP. ATP + dCDP <=> ADP + dCTP (R02326, EC 2.7.4.6). Catalysed by nucleoside-diphosphate kinase: ndk.
(7) New starting compound: UDP <=> dUDP. Reaction R02018.
(8) dUDP <=> dUTP. ATP + dUDP <=> ADP + dUTP (R02331, EC 2.7.4.6). Catalysed by nucleoside-diphosphate kinase: ndk.

Pyrimidine deoxyribonucleotide biosynthesis, UDP => dTTP (module M00938, partly present)
(1) UDP <=> dUDP. Reaction R02018.
(2) dUDP <=> dUTP. Reaction R02331 (ndk), as in step 8 of module M00053.
(3) dUTP => dUMP. Reaction R02100.
(4) dUMP => dTMP. 5,10-Methylenetetrahydrofolate + dUMP + NADPH + H+ <=> Tetrahydrofolate + dTMP + NADP+ (R06613, EC 2.1.1.148). Catalysed by thymidylate synthase (FAD): thyX (ABOD76_06430).
(5) dTMP => dTDP. ATP + dTMP <=> ADP + dTDP (R02094, EC 2.7.4.9). Catalysed by dTMP kinase: tmk (ABOD76_05480).
(6) dTDP <=> dTTP. ATP + dTDP <=> ADP + dTTP (R02093, EC 2.7.4.6). Catalysed by nucleoside-diphosphate kinase: ndk.

Pyrimidine ribonucleotide biosynthesis, UMP => UDP/UTP,CDP/CTP (module M00052, partly present)
(1) UMP <=> UDP. ATP + UMP <=> ADP + UDP (R00158, EC 2.7.4.22). Catalysed by uridylate kinase: pyrH (ABOD76_19100).
(2) UDP <=> UTP. ATP + UDP <=> ADP + UTP (R00156, EC 2.7.4.6). Catalysed by nucleoside-diphosphate kinase: ndk.
(3) UTP => CTP. Reaction R00571 or R00573.
(4) CTP <=> CDP. ATP + CDP <=> ADP + CTP (R00570, EC 2.7.4.6). Catalysed by nucleoside-diphosphate kinase: ndk.

Guanine ribonucleotide degradation, GMP => Urate (module M00959, partly present)
(1) GMP => Guanosine. GMP + H2O <=> Guanosine + Orthophosphate (R01227, EC 3.1.3.5). Catalysed by 5'/3'-nucleotidase: surE.
(2) Guanosine <=> Guanine. Guanosine + Orthophosphate <=> Guanine + alpha-D-Ribose 1-phosphate (R02147, EC 2.4.2.1). Catalysed by purine-nucleoside phosphorylase: ABOD76_19700; purine-nucleoside/S-methyl-5'-thioadenosine phosphorylase / adenosine deaminase: pgeF.
(3) Guanine => Xanthine. Guanine + H2O <=> Xanthine + Ammonia (R01676, EC 3.5.4.3). Catalysed by guanine deaminase: guaD (ABOD76_10345).
(4) Xanthine => Urate. Reaction R02103 (xdhB), as in step 7 of module M00958.

Further reactions
Adenine => Hypoxanthine. Adenine + H2O <=> Hypoxanthine + Ammonia (R01244, EC 3.5.4.2). Catalysed by adenine deaminase: ABOD76_09555.
Hypoxanthine => IMP. IMP + Diphosphate <=> Hypoxanthine + 5-Phospho-alpha-D-ribose 1-diphosphate (R01132, EC 2.4.2.8). Catalysed by hypoxanthine phosphoribosyltransferase: hpt (ABOD76_15285).
dGTP => Deoxyguanosine. dGTP + H2O <=> Deoxyguanosine + Triphosphate (R01856, EC 3.1.5.1). Catalysed by dGTPase: ABOD76_06685.
dGMP => Deoxyguanosine. dGMP + H2O <=> Deoxyguanosine + Orthophosphate (R01968, EC 3.1.3.5). Catalysed by 5'/3'-nucleotidase: surE.
Deoxyguanosine <=> Guanine. Deoxyguanosine + Orthophosphate <=> Guanine + 2-Deoxy-D-ribose 1-phosphate (R01969, EC 2.4.2.1). Catalysed by purine-nucleoside phosphorylase: ABOD76_19700.
Guanine => GMP. GMP + Diphosphate <=> Guanine + 5-Phospho-alpha-D-ribose 1-diphosphate (R01229, EC 2.4.2.22, 2.4.2.8). Catalysed by hypoxanthine phosphoribosyltransferase: hpt; xanthine phosphoribosyltransferase: xpt (ABOD76_12980).
dGMP <=> dGDP. ATP + dGMP <=> ADP + dGDP (R02090, EC 2.7.4.8). Catalysed by guanylate kinase: gmk.
Uracil => UMP. UMP + Diphosphate <=> Uracil + 5-Phospho-alpha-D-ribose 1-diphosphate (R00966, EC 2.4.2.9). Catalysed by uracil phosphoribosyltransferase: upp (ABOD76_16600); pyrimidine operon attenuation protein / uracil phosphoribosyltransferase: pyrR (ABOD76_19845).
UMP => Uridine. UMP + H2O <=> Uridine + Orthophosphate (R00963, EC 3.1.3.5). Catalysed by 5'/3'-nucleotidase: surE.
Uridine => UMP. ATP + Uridine <=> ADP + UMP (R00964, EC 2.7.1.48). Catalysed by uridine kinase: udk (ABOD76_06260).
Uridine => UMP. GTP + Uridine <=> GDP + UMP (R00968, EC 2.7.1.48). Catalysed by uridine kinase: udk.
Uridine <=> Uracil. Uridine + Orthophosphate <=> Uracil + alpha-D-Ribose 1-phosphate (R01876, EC 2.4.2.2). Catalysed by pyrimidine-nucleoside phosphorylase: ABOD76_10050.
CMP => Cytidine. CMP + H2O <=> Cytidine + Orthophosphate (R00511, EC 3.1.3.5). Catalysed by 5'/3'-nucleotidase: surE.
Cytidine => CMP. ATP + Cytidine <=> ADP + CMP (R00513, EC 2.7.1.48). Catalysed by uridine kinase: udk.
CMP <=> CDP. ATP + CMP <=> ADP + CDP (R00512, EC 2.7.4.25). Catalysed by CMP/dCMP kinase: cmk (ABOD76_07220).
Cytidine => CMP. GTP + Cytidine <=> GDP + CMP (R00517, EC 2.7.1.48). Catalysed by uridine kinase: udk.
Cytidine => Uridine. Cytidine + H2O <=> Uridine + Ammonia (R01878, EC 3.5.4.5). Catalysed by cytidine deaminase: cdd (ABOD76_18050).
Cytidine <=> Cytosine. Cytidine + Orthophosphate <=> Cytosine + alpha-D-Ribose 1-phosphate (R02296, EC 2.4.2.2). Catalysed by pyrimidine-nucleoside phosphorylase: ABOD76_10050.
dUMP => dUDP. ATP + dUMP <=> ADP + dUDP (R02098, EC 2.7.4.9). Catalysed by dTMP kinase: tmk.
dUMP => Deoxyuridine. dUMP + H2O <=> Deoxyuridine + Orthophosphate (R02102, EC 3.1.3.5). Catalysed by 5'/3'-nucleotidase: surE.
dCMP => Deoxycytidine. dCMP + H2O <=> Deoxycytidine + Orthophosphate (R01664, EC 3.1.3.5). Catalysed by 5'/3'-nucleotidase: surE.
dCMP <=> dCDP. ATP + dCMP <=> ADP + dCDP (R01665, EC 2.7.4.25). Catalysed by CMP/dCMP kinase: cmk.
Deoxycytidine => Deoxyuridine. Deoxycytidine + H2O <=> Deoxyuridine + Ammonia (R02485, EC 3.5.4.5). Catalysed by cytidine deaminase: cdd.
dCTP => dUTP. dCTP + H2O <=> dUTP + Ammonia (R02325, EC 3.5.4.13). Catalysed by dCTP deaminase: dcd (ABOD76_09435).
dTMP => Thymidine. dTMP + H2O <=> Thymidine + Orthophosphate (R01569, EC 3.1.3.5). Catalysed by 5'/3'-nucleotidase: surE.
Thymidine <=> Thymine. Thymidine + Orthophosphate <=> Thymine + 2-Deoxy-D-ribose 1-phosphate (R01570, EC 2.4.2.2). Catalysed by pyrimidine-nucleoside phosphorylase: ABOD76_10050.
Adenosine <=> Adenine. Adenosine + Orthophosphate <=> Adenine + alpha-D-Ribose 1-phosphate (R01561, EC 2.4.2.1). Catalysed by purine-nucleoside phosphorylase: ABOD76_19700; purine-nucleoside/S-methyl-5'-thioadenosine phosphorylase / adenosine deaminase: pgeF.
Xanthine => Xanthosine 5'-phosphate. Xanthosine 5'-phosphate + Diphosphate <=> Xanthine + 5-Phospho-alpha-D-ribose 1-diphosphate (R02142, EC 2.4.2.22, 2.4.2.8). Catalysed by hypoxanthine phosphoribosyltransferase: hpt; xanthine phosphoribosyltransferase: xpt.
Xanthosine 5'-phosphate => Xanthosine. Xanthosine 5'-phosphate + H2O <=> Xanthosine + Orthophosphate (R02719, EC 3.1.3.5). Catalysed by 5'/3'-nucleotidase: surE.
Xanthosine <=> Xanthine. Xanthosine + Orthophosphate <=> Xanthine + alpha-D-Ribose 1-phosphate (R02297, EC 2.4.2.1). Catalysed by purine-nucleoside phosphorylase: ABOD76_19700.
XTP => Xanthosine 5'-phosphate. XTP + H2O <=> Xanthosine 5'-phosphate + Diphosphate (R02720, EC 3.6.1.66). Catalysed by XTP/dITP diphosphohydrolase: rdgB (ABOD76_16020).
dIDP <=> dITP. ATP + dIDP <=> ADP + dITP (R03530, EC 2.7.4.6). Catalysed by nucleoside-diphosphate kinase: ndk.
dITP => 2'-Deoxyinosine 5'-phosphate. dITP + H2O <=> 2'-Deoxyinosine 5'-phosphate + Diphosphate (R03531, EC 3.6.1.66). Catalysed by XTP/dITP diphosphohydrolase: rdgB.
2'-Deoxyinosine 5'-phosphate => Deoxyinosine. 2'-Deoxyinosine 5'-phosphate + H2O <=> Deoxyinosine + Orthophosphate (R12958, EC 3.1.3.5). Catalysed by 5'/3'-nucleotidase: surE.
Deoxyinosine <=> Hypoxanthine. Deoxyinosine + Orthophosphate <=> Hypoxanthine + 2-Deoxy-D-ribose 1-phosphate (R02748, EC 2.4.2.1). Catalysed by purine-nucleoside phosphorylase: ABOD76_19700.
XTP => XDP. XTP + H2O <=> XDP + Orthophosphate (R12589, EC 3.6.1.73). Catalysed by inosine/xanthosine triphosphatase: yjjX (ABOD76_16790).
ITP => IDP. ITP + H2O <=> IDP + Orthophosphate (R00719, EC 3.6.1.73). Catalysed by inosine/xanthosine triphosphatase: yjjX.
IDP <=> ITP. ATP + IDP <=> ADP + ITP (R00722, EC 2.7.4.6). Catalysed by nucleoside-diphosphate kinase: ndk.
dAMP => Deoxyadenosine. dAMP + H2O <=> Deoxyadenosine + Orthophosphate (R02088, EC 3.1.3.5). Catalysed by 5'/3'-nucleotidase: surE.
Deoxyadenosine <=> Adenine. Deoxyadenosine + Orthophosphate <=> Adenine + 2-Deoxy-D-ribose 1-phosphate (R02557, EC 2.4.2.1). Catalysed by purine-nucleoside phosphorylase: ABOD76_19700.

Modules complete in this genome
Adenine ribonucleotide biosynthesis, IMP => ADP,ATP (M00049)
Guanine ribonucleotide biosynthesis, IMP => GDP,GTP (M00050)
